reduced_model_S23 (LewisLabUCSD/iCHO3K): D-ALANINE METABOLISM
Organism: an organism or community that the file does not name
3 reactions and 3 genes.

1. D-Alanine transport to perixosome
   d-alanine [cytosol] → d-alanine [peroxisome]

2. D-Alanine Oxidase (x), EC 1.4.3.19, 1.4.3.3
   h2o + o2 + d-alanine → pyruvate + hydrogen peroxide + ammonium  (peroxisome)
   Genes: Dao

3. pyruvate peroxisomal transport via proton symport
   H+ [cytosol] + pyruvate [cytosol] ⇌ pyruvate [peroxisome] + H+ [peroxisome]
   Genes: Slc16a1 or Slc16a7

Genes: Dao, Slc16a1, Slc16a7